One subsystem of glu_ana (SBRG/MetPath), a genome-scale metabolic model of Escherichia coli str. K-12 substr. MG1655: 71 reactions and 56 genes.

1. Enterobacterial common antigen transferase (flippase, cytoplasm to periplasm)
   Undecaprenyl-diphospho N-acetylglucosamine-N-acetylmannosaminuronate-N-acetamido-4,6-dideoxy-D-galactose [cytosol] => Undecaprenyl-diphospho N-acetylglucosamine-N-acetylmannosaminuronate-N-acetamido-4,6-dideoxy-D-galactose [periplasm]
   Genes: wzxE

2. Enterobacterial common antigen polymerase (periplasm)
   2 Undecaprenyl-diphospho N-acetylglucosamine-N-acetylmannosaminuronate-N-acetamido-4,6-dideoxy-D-galactose => (enterobacterial common antigen)x2 undecaprenyl-diphosphate + H+ + Undecaprenyl diphosphate  (periplasm)
   Genes: wzyE and wzzE

3. Enterobacterial common antigen polymerase (periplasm)
   (enterobacterial common antigen)x2 undecaprenyl-diphosphate + Undecaprenyl-diphospho N-acetylglucosamine-N-acetylmannosaminuronate-N-acetamido-4,6-dideoxy-D-galactose => (enterobacterial common antigen)x3 undecaprenyl-diphosphate + H+ + Undecaprenyl diphosphate  (periplasm)
   Genes: wzyE and wzzE

4. Enterobacterial common antigen polymerase (periplasm)
   (enterobacterial common antigen)x3 undecaprenyl-diphosphate + Undecaprenyl-diphospho N-acetylglucosamine-N-acetylmannosaminuronate-N-acetamido-4,6-dideoxy-D-galactose => (enterobacterial common antigen)x4 undecaprenyl-diphosphate + H+ + Undecaprenyl diphosphate  (periplasm)
   Genes: wzyE and wzzE

5. Enterobacterial common antigen (x4) O-antigen ligase (periplasm)
   Core oligosaccharide lipid A + (enterobacterial common antigen)x4 undecaprenyl-diphosphate => (enterobacterial common antigen)x4 core oligosaccharide lipid A + H+ + Undecaprenyl diphosphate  (periplasm)
   Genes: waaL

6. Enterobacterial common antigen (x4) core oligosaccharide lipid A transport via ABC system (periplasm to extracellular)
   ATP [cytosol] + H2O [cytosol] + (enterobacterial common antigen)x4 core oligosaccharide lipid A [periplasm] => ADP [cytosol] + H+ [cytosol] + Phosphate [cytosol] + (enterobacterial common antigen)x4 core oligosaccharide lipid A [extracellular space]
   Genes: lptA and lptB and lptC and lptF and lptG

7. Lipid A core kinase (periplasm)
   Core oligosaccharide lipid A + Undecaprenyl diphosphate => Core oligosaccharide lipid A diphosphate + Undecaprenyl phosphate  (periplasm)
   Genes: lpxT

8. Core oligosaccharide lipid A diphosphate transport via ABC system (periplasm to extracellular)
   ATP [cytosol] + H2O [cytosol] + Core oligosaccharide lipid A diphosphate [periplasm] => ADP [cytosol] + H+ [cytosol] + Phosphate [cytosol] + Core oligosaccharide lipid A diphosphate [extracellular space]
   Genes: lptA and lptB and lptC and lptF and lptG

9. Undecaprenyl phosphate transport (cytoplasm to periplasm)
   Undecaprenyl phosphate [periplasm] => Undecaprenyl phosphate [cytosol]

10. Undecaprenyl phosphate-L-Ara4FN transferase
   Undecaprenyl phosphate + Uridine 5''-diphospho-{beta}-4-deoxy-4-formamido-L-arabinose => Undecaprenyl phosphate-4-amino-4-formyl-L-arabinose + UDP  (cytosol)
   Genes: arnC

11. Undecaprenyl phosphate-L-Ara4FN formylase
   H2O + Undecaprenyl phosphate-4-amino-4-formyl-L-arabinose => Formate + Undecaprenyl phosphate-4-amino-4-deoxy-L-arabinose  (cytosol)
   Genes: arnD

12. Transport (cytoplasm to periplasm)
   Undecaprenyl phosphate-4-amino-4-deoxy-L-arabinose [cytosol] => Undecaprenyl phosphate-4-amino-4-deoxy-L-arabinose [periplasm]
   Genes: arnE and arnF

13. 4-amino-4-deoxy-L-arabinotransferase (LPS lipid A modification, periplasmic face of membrane))
   Core oligosaccharide lipid A + Undecaprenyl phosphate-4-amino-4-deoxy-L-arabinose => 4-Amino-4-deoxy-L-arabinose modified core oligosaccharide lipid A + Undecaprenyl phosphate  (periplasm)
   Genes: arnT

14. Arabinose modified core oligosaccharide lipid A transport via ABC system (periplasm to extracellular)
   ATP [cytosol] + H2O [cytosol] + 4-Amino-4-deoxy-L-arabinose modified core oligosaccharide lipid A [periplasm] => ADP [cytosol] + H+ [cytosol] + Phosphate [cytosol] + 4-Amino-4-deoxy-L-arabinose modified core oligosaccharide lipid A [extracellular space]
   Genes: lptA and lptB and lptC and lptF and lptG

15. KDO(2)-lipid IV A transport via ABC system (periplasm to extracellular)
   ATP [cytosol] + H2O [cytosol] + KDO(2)-lipid IV(A) [periplasm] => ADP [cytosol] + H+ [cytosol] + Phosphate [cytosol] + KDO(2)-lipid IV(A) [extracellular space]
   Genes: lptA and lptB and lptC and lptF and lptG

16. 3-deoxy -D-manno-octulosonic -acid 8-phosphate synthase, EC 2.5.1.55
   D-Arabinose 5-phosphate + H2O + Phosphoenolpyruvate => 3-Deoxy-D-manno-octulosonate 8-phosphate + Phosphate  (cytosol)
   Genes: kdsA

17. 3-deoxy-manno-octulosonate-8-phosphatase, EC 3.1.3.45
   H2O + 3-Deoxy-D-manno-octulosonate 8-phosphate => 3-Deoxy-D-manno-2-octulosonate + Phosphate  (cytosol)
   Genes: kdsC

18. 3-deoxy-manno-octulosonate cytidylyltransferase, EC 2.7.7.38
   CTP + 3-Deoxy-D-manno-2-octulosonate => CMP-3-deoxy-D-manno-octulosonate + Diphosphate  (cytosol)
   Genes: kdsB

19. 3-deoxy-D-manno-octulosonic acid transferase, EC 2.4.99.12
   CMP-3-deoxy-D-manno-octulosonate + 2,3,2'3'-Tetrakis(beta-hydroxymyristoyl)-D-glucosaminyl-1,6-beta-D-glucosamine 1,4'-bisphosphate => CMP + H+ + KDO-lipid IV(A)  (cytosol)
   Genes: waaA

20. 3-deoxy-D-manno-octulosonic acid transferase, EC 2.4.99.13
   CMP-3-deoxy-D-manno-octulosonate + KDO-lipid IV(A) => CMP + H+ + KDO(2)-lipid IV(A)  (cytosol)
   Genes: waaA

21. Endotoxin Synthesis (lauroyl transferase), EC 2.3.1.241
   Dodecanoyl-ACP (n-C12:0ACP) + KDO(2)-lipid IV(A) => Acyl carrier protein + KDO(2)-lipid IV(A) with laurate  (cytosol)
   Genes: lpxL

22. UDP-N-acetylglucosamine acyltransferase, EC 2.3.1.129
   (R)-3-Hydroxytetradecanoyl-[acyl-carrier protein] + UDP-N-acetyl-D-glucosamine <=> Acyl carrier protein + UDP-3-O-(3-hydroxytetradecanoyl)-N-acetylglucosamine  (cytosol)
   Genes: acpP and lpxA

23. UDP-3-O-acetylglucosamine deacetylase, EC 3.5.1.108
   H2O + UDP-3-O-(3-hydroxytetradecanoyl)-N-acetylglucosamine => Acetate + UDP-3-O-(3-hydroxytetradecanoyl)-D-glucosamine  (cytosol)
   Genes: lpxC

24. UDP-3-O-(3-hydroxymyristoyl)glucosamine acyltransferase, EC 2.3.1.191
   (R)-3-Hydroxytetradecanoyl-[acyl-carrier protein] + UDP-3-O-(3-hydroxytetradecanoyl)-D-glucosamine => Acyl carrier protein + H+ + UDP-2,3-bis(3-hydroxytetradecanoyl)glucosamine  (cytosol)
   Genes: lpxD

25. Lipid A disaccaride synthase, EC 2.4.1.182
   2,3-Bis(3-hydroxytetradecanoyl)-beta-D-glucosaminyl 1-phosphate + UDP-2,3-bis(3-hydroxytetradecanoyl)glucosamine => H+ + Lipid A Disaccharide + UDP  (cytosol)
   Genes: lpxB

26. Tetraacyldisaccharide 4'kinase, EC 2.7.1.130
   ATP + Lipid A Disaccharide => ADP + H+ + 2,3,2'3'-Tetrakis(beta-hydroxymyristoyl)-D-glucosaminyl-1,6-beta-D-glucosamine 1,4'-bisphosphate  (cytosol)
   Genes: lpxK

27. UDP-sugar hydrolase, EC 3.6.1.54
   H2O + UDP-2,3-bis(3-hydroxytetradecanoyl)glucosamine => 2 H+ + 2,3-Bis(3-hydroxytetradecanoyl)-beta-D-glucosaminyl 1-phosphate + UMP  (cytosol)
   Genes: lpxH

28. Endotoxin Synthesis (myristoyl transferase), EC 2.3.1.243
   KDO(2)-lipid IV(A) with laurate + Myristoyl-ACP (n-C14:0ACP) => Acyl carrier protein + KDO(2)-lipid (A)  (cytosol)
   Genes: lpxM

29. Heptosyltransferase I (LPS core synthesis), EC 2.4
   ADP-L-glycero-D-manno-heptose + KDO(2)-lipid (A) => ADP + H+ + Heptosyl-kdo2-lipidA  (cytosol)
   Genes: waaC

30. Heptosyltransferase II (LPS core synthesis), EC 2
   ADP-L-glycero-D-manno-heptose + Heptosyl-kdo2-lipidA => ADP + H+ + Heptosyl-heptosyl-kdo2-lipidA  (cytosol)
   Genes: waaF

31. LPS heptose kinase I (LPS core synthesis)
   ATP + Heptosyl-heptosyl-kdo2-lipidA => ADP + H+ + Phospho-heptosyl-heptosyl-kdo2-lipidA  (cytosol)
   Genes: waaP

32. Heptosyltransferase III (LPS core synthesis)
   ADP-L-glycero-D-manno-heptose + Phospho-heptosyl-heptosyl-kdo2-lipidA => ADP + H+ + Heptosyl-phospho-heptosyl-heptosyl-kdo2-lipidA  (cytosol)
   Genes: waaQ

33. LPS heptose kinase II (LPS core synthesis)
   ATP + Heptosyl-phospho-heptosyl-heptosyl-kdo2-lipidA => ADP + H+ + Phospho-heptosyl-phospho-heptosyl-heptosyl-kdo2-lipidA  (cytosol)
   Genes: waaY

34. 3-deoxy-D-manno-octulosonic acid transferase III (LPS core biosynthesis)
   CMP-3-deoxy-D-manno-octulosonate + Phospho-heptosyl-phospho-heptosyl-heptosyl-kdo2-lipidA => CMP + H+ + Kdo-phospho-heptosyl-phospho-heptosyl-heptosyl-kdo2-lipidA  (cytosol)
   Genes: waaZ

35. Rhamnosyltransferase I (LPS core biosynthesis)
   DTDP-L-rhamnose + Kdo-phospho-heptosyl-phospho-heptosyl-heptosyl-kdo2-lipidA => DTDP + H+ + Inner core oligosaccharide lipid A (E coli)  (cytosol)
   Genes: waaS

36. Glucosyltransferase I (LPS core synthesis)
   Inner core oligosaccharide lipid A (E coli) + UDPglucose => Glucosyl-inner core oligosaccharide lipid A + H+ + UDP  (cytosol)
   Genes: waaG

37. Galactosyltransferase I (LPS core synthesis)
   Glucosyl-inner core oligosaccharide lipid A + UDPglucose => Galactosyl-glucosyl-inner core oligosaccharide lipid A + H+ + UDP  (cytosol)
   Genes: waaB

38. Glucosyltransferase II (LPS core synthesis)
   Galactosyl-glucosyl-inner core oligosaccharide lipid A + UDPglucose => Glucosyl-galactosyl-glucosyl-inner core oligosaccharide lipid A + H+ + UDP  (cytosol)
   Genes: waaO

39. Glucosyltransferase III (LPS core synthesis)
   Glucosyl-galactosyl-glucosyl-inner core oligosaccharide lipid A + UDPglucose => Glucosyl-glucosyl-galactosyl-glucosyl-inner core oligosaccharide lipid A + H+ + UDP  (cytosol)
   Genes: waaJ

40. Heptosyltransferase IV (LPS core synthesis), EC 2.4.1.56
   ADP-L-glycero-D-manno-heptose + Glucosyl-glucosyl-galactosyl-glucosyl-inner core oligosaccharide lipid A => ADP + Core oligosaccharide lipid A + H+  (cytosol)
   Genes: waaU

41. Core oligosaccharide lipid A transport via ABC system (periplasm)
   ATP [cytosol] + Core oligosaccharide lipid A [cytosol] + H2O [cytosol] => ADP [cytosol] + H+ [cytosol] + Phosphate [cytosol] + Core oligosaccharide lipid A [periplasm]
   Genes: msbA

42. Core oligosaccharide lipid A transport via ABC system (periplasm to extracellular)
   ATP [cytosol] + H2O [cytosol] + Core oligosaccharide lipid A [periplasm] => ADP [cytosol] + H+ [cytosol] + Phosphate [cytosol] + Core oligosaccharide lipid A [extracellular space]
   Genes: lptA and lptB and lptC and lptF and lptG

43. Core oligosaccharide lipid A:hexadecanoate transferase (n-C16:0) (extracellular membrane)
   Core oligosaccharide lipid A + H+ + Hexadecanoate (n-C16:0) => H2O + Hepta-acylated core oligosaccharide lipid A (E. coli)  (extracellular space)
   Genes: pagP

44. O16 anitgen (x4) ligase (periplasm)
   Core oligosaccharide lipid A + (O16 antigen)x4 undecaprenyl diphosphate => H+ + (O16 antigen)x4 core oligosaccharide lipid A + Undecaprenyl diphosphate  (periplasm)
   Genes: waaL

45. O16 antigen (x4) core oligosaccharide lipid A transport via ABC system (periplasm to extracellular)
   ATP [cytosol] + H2O [cytosol] + (O16 antigen)x4 core oligosaccharide lipid A [periplasm] => ADP [cytosol] + H+ [cytosol] + Phosphate [cytosol] + (O16 antigen)x4 core oligosaccharide lipid A [extracellular space]
   Genes: lptA and lptB and lptC and lptF and lptG

46. Lipid A transport via ABC system (periplasm)
   ATP [cytosol] + H2O [cytosol] + KDO(2)-lipid (A) [cytosol] => ADP [cytosol] + H+ [cytosol] + Phosphate [cytosol] + KDO(2)-lipid (A) [periplasm]
   Genes: msbA

47. Lipid A transport via ABC system (periplasm to extracellular)
   ATP [cytosol] + H2O [cytosol] + KDO(2)-lipid (A) [periplasm] => ADP [cytosol] + H+ [cytosol] + Phosphate [cytosol] + KDO(2)-lipid (A) [extracellular space]
   Genes: lptA and lptB and lptC and lptF and lptG

48. Lipid A:hexadecanoate transferase (n-C16:0) (extracellular membrane)
   H+ + Hexadecanoate (n-C16:0) + KDO(2)-lipid (A) => H2O + Hepta-acylated KDO(2)-lipid (A)  (extracellular space)
   Genes: pagP

49. Phosphoethanolamine transferase (c-C16:1)
   KDO(2)-lipid (A) + Phosphatidylethanolamine (dihexadec-9enoyl, n-C16:1) => 1,2-Diacyl-sn-glycerol (dihexadec-9-enoyl, n-C16:1) + Phosphoethanolamine KDO(2)-lipid (A)  (periplasm)
   Genes: eptB

50. Phosphoethanolamine lipid A transport via ABC system (periplasm to extracellular)
   ATP [cytosol] + H2O [cytosol] + Phosphoethanolamine KDO(2)-lipid (A) [periplasm] => ADP [cytosol] + H+ [cytosol] + Phosphate [cytosol] + Phosphoethanolamine KDO(2)-lipid (A) [extracellular space]
   Genes: lptA and lptB and lptC and lptF and lptG

51. Phosphoethanolamine transferase (c-C16:1)
   KDO(2)-lipid (A) + Phosphatidylethanolamine (dioctadec-11-enoyl, n-C18:1) => 1,2-Diacyl-sn-glycerol (dioctadec-11-enoyl, n-C18:1) + Phosphoethanolamine KDO(2)-lipid (A)  (periplasm)
   Genes: eptB

52. Endotoxin Synthesis (palmitoleoyl ACP)
   Cis-hexadec-9-enoyl-[acyl-carrier protein] (n-C16:1) + KDO(2)-lipid IV(A) => Acyl carrier protein + KDO(2)-lipid IV(A) with palmitoleoyl  (cytosol)
   Genes: lpxP

53. Endotoxin Synthesis (myristoyl transferase)
   KDO(2)-lipid IV(A) with palmitoleoyl + Myristoyl-ACP (n-C14:0ACP) => Acyl carrier protein + Cold adapted KDO(2)-lipid (A)  (cytosol)
   Genes: lpxM

54. Lipid (cold) A transport via ABC system (periplasm)
   ATP [cytosol] + H2O [cytosol] + Cold adapted KDO(2)-lipid (A) [cytosol] => ADP [cytosol] + H+ [cytosol] + Phosphate [cytosol] + Cold adapted KDO(2)-lipid (A) [periplasm]
   Genes: msbA

55. Cold lipid A transport via ABC system (periplasm to extracellular)
   ATP [cytosol] + H2O [cytosol] + Cold adapted KDO(2)-lipid (A) [periplasm] => ADP [cytosol] + H+ [cytosol] + Phosphate [cytosol] + Cold adapted KDO(2)-lipid (A) [extracellular space]
   Genes: lptA and lptB and lptC and lptF and lptG

56. Rhamanosyl-N-acetylglucosamyl-undecaprenyl diphosphate O-acetyltransferase (LPS O16 antigen biosynthesis)
   Acetyl-CoA + Rhamanosyl-N-acetylglucosamyl-undecaprenyl diphosphate => O-acetyl-rhamanosyl-N-acetylglucosamyl-undecaprenyl diphosphate + CoA  (cytosol)
   Genes: wbbJ

57. Glucosyltransferase I (LPS O16 antigen biosynthesis)
   O-acetyl-rhamanosyl-N-acetylglucosamyl-undecaprenyl diphosphate + UDPglucose => Glucosyl-O-acetyl-rhamanosyl-N-acetylglucosamyl-undecaprenyl diphosphate + H+ + UDP  (cytosol)
   Genes: wbbK

58. Galactofuranosyltransferase (LPS O16 antigen biosynthesis)
   Glucosyl-O-acetyl-rhamanosyl-N-acetylglucosamyl-undecaprenyl diphosphate + UDP-D-galacto-1,4-furanose => Galactofuranosyl-glucosyl-O-acetyl-rhamanosyl-N-acetylglucosamyl-undecaprenyl diphosphate + H+ + UDP  (cytosol)
   Genes: wbbI

59. Glucosyltransferase II (LPS O16 antigen biosynthesis)
   Galactofuranosyl-glucosyl-O-acetyl-rhamanosyl-N-acetylglucosamyl-undecaprenyl diphosphate + UDPglucose => H+ + O16 antigen undecaprenyl diphosphate + UDP  (cytosol)

60. O16 antigen (flippase, cytoplasm to periplasm)
   O16 antigen undecaprenyl diphosphate [cytosol] => O16 antigen undecaprenyl diphosphate [periplasm]
   Genes: rfbX

61. O16 antigen polymerase (periplasm)
   2 O16 antigen undecaprenyl diphosphate => H+ + (O16 antigen)x2 undecaprenyl diphosphate + Undecaprenyl diphosphate  (periplasm)
   Genes: wbbH and wzzB

62. O16 antigen polymerase (periplasm)
   (O16 antigen)x2 undecaprenyl diphosphate + O16 antigen undecaprenyl diphosphate => H+ + (O16 antigen)x3 undecaprenyl diphosphate + Undecaprenyl diphosphate  (periplasm)
   Genes: wbbH and wzzB

63. O16 antigen polymerase (periplasm)
   (O16 antigen)x3 undecaprenyl diphosphate + O16 antigen undecaprenyl diphosphate => H+ + (O16 antigen)x4 undecaprenyl diphosphate + Undecaprenyl diphosphate  (periplasm)
   Genes: wbbH and wzzB

64. Sedoheptulose 7-phosphate isomerase, EC 5.3.1.28
   Sedoheptulose 7-phosphate => D-Glycero-D-manno-heptose 7-phosphate  (cytosol)
   Genes: gmhA

65. D-glycero-D-manno-heptose 7-phosphate kinase
   ATP + D-Glycero-D-manno-heptose 7-phosphate => ADP + D-Glycero-D-manno-heptose 1,7-bisphosphate + H+  (cytosol)
   Genes: hldE

66. D-glycero-D-manno-heptose 1,7-bisphosphate phosphatase
   D-Glycero-D-manno-heptose 1,7-bisphosphate + H2O => D-Glycero-D-manno-heptose 1-phosphate + Phosphate  (cytosol)
   Genes: gmhB

67. D-glycero-D-manno-hepose 1-phosphate adenyltransferase, EC 2.7.7.70
   ATP + D-Glycero-D-manno-heptose 1-phosphate + H+ => ADP-D-glycero-D-manno-heptose + Diphosphate  (cytosol)
   Genes: hldE

68. ADP-D-glycero-D-manno-heptose epimerase, EC 5.1.3.20
   ADP-D-glycero-D-manno-heptose => ADP-L-glycero-D-manno-heptose  (cytosol)
   Genes: rfaD

69. UDP-glucuronate C-4'' decarboxylase, EC 1.1.1.305
   NAD+ + UDP-D-glucuronate => CO2 + NADH + UDP-4-keto-pyranose  (cytosol)
   Genes: arnA

70. UDP-4''-ketopentose:UDP-4-amino-4-deoxy-L-arabinose aminotransferase, EC 2.6.1.87
   L-Glutamate + UDP-4-keto-pyranose <=> 2-Oxoglutarate + Uridine 5''-diphospho-{beta}-4-deoxy-4-amino-L-arabinose  (cytosol)
   Genes: arnB

71. UDP-L-Ara4N formyltransferase, EC 2.1.2.13
   10-Formyltetrahydrofolate + Uridine 5''-diphospho-{beta}-4-deoxy-4-amino-L-arabinose => H+ + 5,6,7,8-Tetrahydrofolate + Uridine 5''-diphospho-{beta}-4-deoxy-4-formamido-L-arabinose  (cytosol)
   Genes: arnA

Subsystem: Lipopolysaccharide Biosynthesis / Recycling